Propanoate metabolism - Saccharolobus islandicus M.14.25
KEGG pathway sia00640
Organism: Saccharolobus islandicus M.14.25 (Prokaryotes > Archaea > Thermoproteota > Saccharolobus)
Derived from the reference map by orthology, which does not show that the pathway is active here.
Class: Metabolism > Carbohydrate metabolism

Propanoyl-CoA metabolism, propanoyl-CoA => succinyl-CoA (module M00741, complete in this genome)
(1) Propanoyl-CoA => (S)-Methylmalonyl-CoA. ATP + Propanoyl-CoA + HCO3- <=> ADP + Orthophosphate + (S)-Methylmalonyl-CoA (R01859, EC 6.4.1.3). Catalysed by acetyl-CoA/propionyl-CoA carboxylase: M1425_0254; acetyl-CoA/propionyl-CoA carboxylase: M1425_0252; biotin carboxyl carrier protein: M1425_0253.
(2) (S)-Methylmalonyl-CoA <=> (R)-Methylmalonyl-CoA. (R)-Methylmalonyl-CoA <=> (S)-Methylmalonyl-CoA (R02765, EC 5.1.99.1). Catalysed by methylmalonyl-CoA/ethylmalonyl-CoA epimerase: M1425_0216.
(3) (R)-Methylmalonyl-CoA <=> Succinyl-CoA (R00833, EC 5.4.99.2). Catalysed by methylmalonyl-CoA mutase, N-terminal domain: M1425_0215; methylmalonyl-CoA mutase, C-terminal domain: M1425_0076.

Further reactions
- Propenoyl-CoA <=> 3-Hydroxypropionyl-CoA. 3-Hydroxypropionyl-CoA <=> Propenoyl-CoA + H2O (R03045, EC 4.2.1.17). Catalysed by enoyl-CoA hydratase: M1425_2688.
- 2-Methylcitrate => (Z)-But-2-ene-1,2,3-tricarboxylate. 2-Methylcitrate <=> (Z)-But-2-ene-1,2,3-tricarboxylate + H2O (R04424, EC 4.2.1.79). Catalysed by 2-methylcitrate dehydratase: M1425_2724.
- (Z)-But-2-ene-1,2,3-tricarboxylate <=> (2S,3R)-3-Hydroxybutane-1,2,3-tricarboxylate. (2S,3R)-3-Hydroxybutane-1,2,3-tricarboxylate <=> (Z)-But-2-ene-1,2,3-tricarboxylate + H2O (R04425, EC 4.2.1.99). Catalysed by aconitate hydratase A / 2-methylisocitrate dehydratase: M1425_1131.
- (2S,3R)-3-Hydroxybutane-1,2,3-tricarboxylate <=> Succinate. (2S,3R)-3-Hydroxybutane-1,2,3-tricarboxylate <=> Pyruvate + Succinate (R00409, EC 4.1.3.30). Catalysed by isocitrate/methylisocitrate lyase: M1425_0657; methylisocitrate lyase: M1425_2723.
- Propanoyl-CoA <=> Propionyladenylate. Propionyladenylate + CoA <=> AMP + Propanoyl-CoA (R00926, EC 6.2.1.1). Catalysed by acetyl-CoA synthetase: M1425_0033, M1425_0661, M1425_0671, M1425_0681, M1425_0704, M1425_0804, M1425_0851, M1425_2445.
- Propionyladenylate <=> Propanoate. ATP + Propanoate <=> Diphosphate + Propionyladenylate (R01354, EC 6.2.1.1). Catalysed by acetyl-CoA synthetase: M1425_0033, M1425_0661, M1425_0671, M1425_0681, M1425_0704, M1425_0804, M1425_0851, M1425_2445.
- Propanoate <=> Propanoyl-CoA. ATP + Propanoate + CoA <=> ADP + Orthophosphate + Propanoyl-CoA (R00920, EC 6.2.1.13). Catalysed by acetate---CoA ligase (ADP-forming): M1425_0734.
- Propanoyl-CoA => 2-Oxobutanoate. 2 Oxidized ferredoxin + 2-Oxobutanoate + CoA <=> 2 Reduced ferredoxin + Propanoyl-CoA + CO2 + 2 H+ (R01199, EC 1.2.7.1). Catalysed by pyruvate ferredoxin oxidoreductase alpha subunit: M1425_0344, M1425_2568; pyruvate ferredoxin oxidoreductase beta subunit: M1425_0343, M1425_0371, M1425_2569; pyruvate ferredoxin oxidoreductase delta subunit: M1425_0345, M1425_0373, M1425_2567; pyruvate ferredoxin oxidoreductase gamma subunit: M1425_0374, M1425_2566.
- Enzyme N6-(dihydrolipoyl)lysine => Enzyme N6-(lipoyl)lysine. Enzyme N6-(dihydrolipoyl)lysine + NAD+ <=> Enzyme N6-(lipoyl)lysine + NADH + H+ (R07618, EC 1.8.1.4). Catalysed by dihydrolipoyl dehydrogenase: M1425_0839, M1425_1105, M1425_2745.
- beta-Alanine <=> 3-Oxopropanoate. beta-Alanine + 2-Oxoglutarate <=> 3-Oxopropanoate + L-Glutamate (R00908, EC 2.6.1.19). Catalysed by 4-aminobutyrate aminotransferase: M1425_2149.
- Acetyl-CoA => Malonyl-CoA. ATP + Acetyl-CoA + HCO3- <=> ADP + Orthophosphate + Malonyl-CoA (R00742, EC 6.4.1.2). Catalysed by acetyl-CoA/propionyl-CoA carboxylase: M1425_0254; acetyl-CoA/propionyl-CoA carboxylase: M1425_0252; biotin carboxyl carrier protein: M1425_0253.
- Succinate <=> Succinyl-CoA. ATP + Succinate + CoA <=> ADP + Orthophosphate + Succinyl-CoA (R00405, EC 6.2.1.5). Catalysed by succinyl-CoA synthetase alpha subunit: M1425_0276; succinyl-CoA synthetase beta subunit: M1425_0275.

Compounds on the reference map, across all species
Acetyl-CoA; Succinate; Malonyl-CoA; Succinyl-CoA; beta-Alanine; Propanoyl-CoA; 2-Oxobutanoate; Propanoate; Acetoacetate; L-Valine; (S)-Lactate; Acetone; 3-Oxopropanoate; Acetoacetyl-CoA; (S)-Methylmalonyl-CoA; Propynoate; Lactoyl-CoA; Propenoyl-CoA; 3-Hydroxypropanoate; (R)-Methylmalonyl-CoA; 1-Aminocyclopropane-1-carboxylate; Propan-2-ol; Methylmalonate; 2-Methylcitrate; beta-Alanyl-CoA; (S)-2-Methylmalate; Propanoyl phosphate; (Z)-But-2-ene-1,2,3-tricarboxylate; (2S,3R)-3-Hydroxybutane-1,2,3-tricarboxylate; 3-Hydroxypropionyl-CoA; Propionyladenylate; 2-Hydroxybutanoic acid; 2-Propynal; 2-Propyn-1-ol; 3-Oxopropionyl-CoA; (S)-Methylmalonate semialdehyde

Modules complete in this genome
- Propanoyl-CoA metabolism, propanoyl-CoA => succinyl-CoA (M00741)
